iAI558 (Fxe/biomodels): Lipid Metabolism
Organism: an organism or community that the file does not name
26 reactions and 10 genes.

reaction | equation | compartment | EC | gene rule | PMID
ACACT1r: Acetyl-CoA:acetyl-CoA C-acetyltransferase | 2 Acetyl-coenzyme A ⇌ CoenzymeA + 3-Acetoacetyl-CoA | cytoplasm | 2.3.1.9 | Moth_1260 | -
ACACT2r: Acetyl-CoA:acetyl-CoA C-acetyltransferase | Acetyl-coenzyme A + Butyryl-CoA ⇌ CoenzymeA + 3-Ketohexanoyl-CoA | cytoplasm | 2.3.1.9 | Moth_1260 | -
ACOATA: acetyl-CoA:[acyl-carrier-protein] S-acetyltransferase | Acetyl-coenzyme A + Acyl-carrier-protein ⇌ CoenzymeA + Acetyl-[acyl-carrier-protein] | cytoplasm | 2.3.1.38 | Moth_0945 and Moth_0950 | -
ACPS1: CoA:apo-[acyl-carrier-protein] pantetheinephosphotransferase | CoenzymeA + Apo-[acyl-carrier-protein] ⇌ Acyl-carrier-protein + Adenosine3-5-bisphosphate | cytoplasm | 2.7.8.7 | Moth_2169 | -
MCOATA: malonyl-ACP:[acyl-carrier-protein] transferase | Acyl-carrier-protein + Malonyl-coenzyme A ⇌ CoenzymeA + Malonyl-[acyl-carrier-protein] | cytoplasm | 2.3.1.0 | Moth_0947 | -
ACCOAC: acetyl-CoA carboxylase | Adenosine-5'-triphosphate + Acetyl-coenzyme A + Bicarbonate → Orthophosphoric-acid + Proton + Adenosine-5'-diphosphate + Malonyl-coenzyme A | cytoplasm | 6.4.1.2 | Moth_1155 | -
DASYN120: CDP-diacylglycerol synthetase (n-C12:0) | Cytidine-triphosphate + 1,2-didodecanoyl-sn-glycerol-3-phosphate ⇌ Pyrophosphate + CDP-1,2-didodecanoylglycerol | cytoplasm | 2.7.7.41 | Moth_1039 | -
PGSA120: Phosphatidylglycerol synthase (n-C12:0) | L-Glycerol-1-phosphate + CDP-1,2-didodecanoylglycerol ⇌ Cytidylic-acid + Phosphatidylglycerophosphate-didodecanoyl | cytoplasm | 2.7.8.5 | Moth_1075 | -
PGSA140: Phosphatidylglycerol synthase (n-C14:0) | L-Glycerol-1-phosphate + CDP-1,2-ditetradecanoylglycerol ⇌ Cytidylic-acid + Phosphatidylglycerophosphate-ditetradecanoyl | cytoplasm | 2.7.8.5 | Moth_1075 | -
PGSA141: Phosphatidylglycerol synthase (n-C14:1) | L-Glycerol-1-phosphate + CDP-1,2-ditetradec-7-enoylglycerol ⇌ Cytidylic-acid + Phosphatidylglycerophosphate-ditetradec-7-enoyl | cytoplasm | 2.7.8.5 | Moth_1075 | -
PGSA160: Phosphatidylglycerol synthase (n-C16:0) | L-Glycerol-1-phosphate + CDP-1,2-dihexadecanoylglycerol ⇌ Cytidylic-acid + Phosphatidylglycerophosphate-dihexadecanoyl | cytoplasm | 2.7.8.5 | Moth_1075 | -
PGSA161: Phosphatidylglycerol synthase (n-C16:1) | L-Glycerol-1-phosphate + CDP-1,2-dihexadec-9-enoylglycerol ⇌ Cytidylic-acid + Phosphatidylglycerophosphate-dihexadec-9-enoyl | cytoplasm | 2.7.8.5 | Moth_1075 | -
PGSA180: Phosphatidylglycerol synthase (n-C18:0) | L-Glycerol-1-phosphate + CDP-1,2-dioctadecanoylglycerol ⇌ Cytidylic-acid + Phosphatidylglycerophosphate-dioctadecanoyl | cytoplasm | 2.7.8.5 | Moth_1075 | -
PGSA181: Phosphatidylglycerol synthase (n-C18:1) | L-Glycerol-1-phosphate + CDP-1,2-dioctadec-11-enoylglycerol ⇌ Cytidylic-acid + Phosphatidylglycerophosphate-dioctadec-11-enoyl | cytoplasm | 2.7.8.5 | Moth_1075 | -
DASYN140: CDP-diacylglycerol synthetase (n-C14:0) | Cytidine-triphosphate + 1,2-ditetradecanoyl-sn-glycerol-3-phosphate ⇌ Pyrophosphate + CDP-1,2-ditetradecanoylglycerol | cytoplasm | 2.7.7.41 | Moth_1039 | -
DASYN141: CDP-diacylglycerol synthetase (n-C14:1) | Cytidine-triphosphate + 1,2-ditetradec-7-enoyl-sn-glycerol-3-phosphate ⇌ Pyrophosphate + CDP-1,2-ditetradec-7-enoylglycerol | cytoplasm | 2.7.7.41 | Moth_1039 | -
DASYN160: CDP-diacylglycerol synthetase (n-C16:0) | Cytidine-triphosphate + 1,2-dihexadecanoyl-sn-glycerol-3-phosphate ⇌ Pyrophosphate + CDP-1,2-dihexadecanoylglycerol | cytoplasm | 2.7.7.41 | Moth_1039 | -
DASYN161: CDP-diacylglycerol synthetase (n-C16:1) | Cytidine-triphosphate + 1,2-dihexadec-9-enoyl-sn-glycerol-3-phosphate ⇌ Pyrophosphate + CDP-1,2-dihexadec-9-enoylglycerol | cytoplasm | 2.7.7.41 | Moth_1039 | -
DASYN180: CDP-diacylglycerol synthetase (n-C18:0) | Cytidine-triphosphate + 1,2-dioctadecanoyl-sn-glycerol-3-phosphate ⇌ Pyrophosphate + CDP-1,2-dioctadecanoylglycerol | cytoplasm | 2.7.7.41 | Moth_1039 | -
DASYN181: CDP-diacylglycerol synthetase (n-C18:1) | Cytidine-triphosphate + 1,2-dioctadec-11-enoyl-sn-glycerol-3-phosphate ⇌ Pyrophosphate + CDP-1,2-dioctadec-11-enoylglycerol | cytoplasm | 2.7.7.41 | Moth_1039 | -
G3PAT120: glycerol-3-phosphate acyltransferase (C12:0) | Dodecanoyl-[acyl-carrier-protein] + L-Glycerol-1-phosphate → 1-dodecanoyl-sn-glycerol-3-phosphate + Acyl-carrier-protein | cytoplasm | 2.3.1.15 | Moth_1321 and Moth_0944 | -
G3PAT140: glycerol-3-phosphate acyltransferase (C14:0) | Tetradecanoyl-[acp] + L-Glycerol-1-phosphate → Acyl-carrier-protein + 1-tetradecanoyl-sn-glycerol-3-phosphate | cytoplasm | 2.3.1.15 | Moth_1321 and Moth_0944 | -
G3PAT141: glycerol-3-phosphate acyltransferase (C14:1) | L-Glycerol-1-phosphate + Tetradecenoyl-ACP → Acyl-carrier-protein + 1-tetradec-7-enoyl-sn-glycerol-3-phosphate | cytoplasm | 2.3.1.15 | Moth_1321 and Moth_0944 | -
G3PAT160: glycerol-3-phosphate acyltransferase (C16:0) | Palmitoyl-ACP + L-Glycerol-1-phosphate → Acyl-carrier-protein + 1-hexadecanoyl-sn-glycerol-3-phosphate | cytoplasm | 2.3.1.15 | Moth_1321 and Moth_0944 | -
G3PAT161: glycerol-3-phosphate acyltransferase (C16:1) | Hexadecenoyl-ACP + L-Glycerol-1-phosphate → Acyl-carrier-protein + 1-hexadec-9-enoyl-sn-glycerol-3-phosphate | cytoplasm | 2.3.1.15 | Moth_1321 and Moth_0944 | -
G3PAT181: glycerol-3-phosphate acyltransferase (C18:1) | Oleoyl-[acyl-carrier-protein] + L-Glycerol-1-phosphate → Acyl-carrier-protein + 1-octadec-11-enoyl-sn-glycerol-3-phosphate | cytoplasm | 2.3.1.15 | Moth_1321 and Moth_0944 | -

Genes: Moth_1260, Moth_1155, Moth_0945, Moth_0950, Moth_2169, Moth_1039, Moth_1321, Moth_0944, Moth_0947, Moth_1075